One subsystem of KpSC_pan_metabolic_model_v2 (lazzarigioele/paper_gempipe), a genome-scale metabolic model of Klebsiella pneumoniae subsp. pneumoniae MGH 78578: 3 reactions and 9 genes.
The model file names no subsystems; reactions are grouped by the subsystem or pathway that their identifiers have in BiGG, VMH, KEGG or MetaCyc, so a group may be only a fragment of its pathway.

1. Dihydroxyacetone kinase, EC 2.7.1.29
   ATP + Dihydroxyacetone → ADP + Dihydroxyacetone phosphate + H+  (cytosol)
   Genes: dhaK

2. Glycerol dehydratase, EC 4.2.1.30
   Glycerol → 3-Hydroxypropanal + H2O  (cytosol)
   Genes: (dhaB3 and dhaB2 and dhaB1) or (pduD and pduC and (pduE or 16703_5_22_02277))

3. D-Glyceraldehyde dehydrogenase, EC 1.2.1.3
   D-Glyceraldehyde + H2O + NAD+ → (R)-Glycerate + 2 H+ + NADH  (cytosol)
   Genes: 16852_1_74_04792

Subsystem: Glycerolipid metabolism